Lipopolysaccharide biosynthesis in Pseudomonas stutzeri XLDN R
Subsystem of AGORA2 Pseudomonas stutzeri XLDN R, a genome-scale metabolic model of Pseudomonas stutzeri XLDN R, version 2.01. It holds 30 reactions and 18 genes.
Reactions are grouped by the subsystem they have in other AGORA2 strains.

1. 3-deoxy-D-manno-octulosonic-acid 8-phosphate synthease, reversible (KDOPSr), EC 2.5.1.55
   D-Arabinose 5-phosphate + H2O + Phosphoenolpyruvate ⇌ 3-Deoxy-D-manno-octulosonate 8-phosphate + phosphate  (cytoplasm)
   Genes: A598_RS0106000

2. 3-deoxy-manno-octulosonate-8-phosphatase (KDOPP), EC 3.1.3.45
   H2O + 3-Deoxy-D-manno-octulosonate 8-phosphate → 3-Deoxy-D-manno-2-octulosonate + phosphate  (cytoplasm)
   Genes: A598_RS0120685

3. 3-deoxy-manno-octulosonate cytidylyltransferase (KDOCT2), EC 2.7.7.38
   CTP + 3-Deoxy-D-manno-2-octulosonate → CMP-3-deoxy-D-manno-octulosonate + Diphosphate  (cytoplasm)
   Genes: A598_RS0100565

4. 3-deoxy-D-manno-octulosonic acid transferase (CDOSKT), EC 2.4.99.13
   CMP-3-deoxy-D-manno-octulosonate + KDO-lipid IV(A) ⇌ CMP + H+ + KDO(2)-lipid IV(A)  (cytoplasm)

5. Endotoxin Synthesis (lauroyl transferase) (EDTXS1), EC 2.3.1.-
   Dodecanoyl-ACP (n-C12:0ACP) + KDO(2)-lipid IV(A) → acyl carrier protein + KDO(2)-lipid IV(A) with laurate  (cytoplasm)
   Genes: A598_RS0117210 or A598_RS0106580

6. Endotoxin Synthesis (myristoyl transferase) (EDTXS2), EC 2.3.1.-
   KDO(2)-lipid IV(A) with laurate + Myristoyl-ACP (n-C14:0ACP) → acyl carrier protein + KDO(2)-lipid (A)  (cytoplasm)

7. heptosyltransferase I (LPS core synthesis) (HEPT1), EC 2.4.1.-
   ADP-L-glycero-D-manno-heptose + KDO(2)-lipid (A) → ADP + H+ + heptosyl-kdo2-lipidA  (cytoplasm)
   Genes: A598_RS0113300

8. heptosyltransferase II (LPS core synthesis) (HEPT2), EC 2.4.1.-
   ADP-L-glycero-D-manno-heptose + heptosyl-kdo2-lipidA → ADP + H+ + heptosyl-heptosyl-kdo2-lipidA  (cytoplasm)
   Genes: A598_RS0113305

9. LPS heptose kinase I (LPS core synthesis) (HEPK1), EC 2.7.1.166
   ATP + heptosyl-heptosyl-kdo2-lipidA → ADP + H+ + phospho-heptosyl-heptosyl-kdo2-lipidA  (cytoplasm)
   Genes: A598_RS0122495

10. heptosyltransferase III (LPS core synthesis) (HEPT3), EC 2.4.1.-
   ADP-L-glycero-D-manno-heptose + phospho-heptosyl-heptosyl-kdo2-lipidA → ADP + H+ + heptosyl-phospho-heptosyl-heptosyl-kdo2-lipidA  (cytoplasm)

11. LPS heptose kinase II (LPS core synthesis) (HEPK2), EC 2.7.1.167
   ATP + heptosyl-phospho-heptosyl-heptosyl-kdo2-lipidA → ADP + H+ + phospho-heptosyl-phospho-heptosyl-heptosyl-kdo2-lipidA  (cytoplasm)

12. 3-deoxy-D-manno-octulosonic acid transferase III (LPS core biosynthesis) (MOAT3C), EC 2.4.99.12
   CMP-3-deoxy-D-manno-octulosonate + phospho-heptosyl-phospho-heptosyl-heptosyl-kdo2-lipidA → CMP + H+ + kdo-phospho-heptosyl-phospho-heptosyl-heptosyl-kdo2-lipidA  (cytoplasm)

13. rhamnosyltransferase I (LPS core biosynthesis) (RHAT1), EC 2.4.1.-
   dTDP-L-rhamnose + kdo-phospho-heptosyl-phospho-heptosyl-heptosyl-kdo2-lipidA → dTDP + H+ + inner core oligosaccharide lipid A (E coli)  (cytoplasm)

14. glucosyltransferase I (LPS core synthesis) (GLCTR1), EC 2.4.1.-
   inner core oligosaccharide lipid A (E coli) + UDPglucose → glucosyl-inner core oligosaccharide lipid A + H+ + UDP  (cytoplasm)
   Genes: A598_RS0113295

15. galactosyltransferase I (LPS core synthesis) (GALT1), EC 2.4.1.-
   glucosyl-inner core oligosaccharide lipid A + UDPglucose → galactosyl-glucosyl-inner core oligosaccharide lipid A + H+ + UDP  (cytoplasm)

16. glucosyltransferase II (LPS core synthesis) (GLCTR2), EC 2.4.1.-
   galactosyl-glucosyl-inner core oligosaccharide lipid A + UDPglucose → glucosyl-galactosyl-glucosyl-inner core oligosaccharide lipid A + H+ + UDP  (cytoplasm)

17. glucosyltransferase III (LPS core synthesis) (GLCTR3), EC 2.4.1.-
   glucosyl-galactosyl-glucosyl-inner core oligosaccharide lipid A + UDPglucose → glucosyl-glucosyl-galactosyl-glucosyl-inner core oligosaccharide lipid A + H+ + UDP  (cytoplasm)

18. heptosyltransferase IV (LPS core synthesis) (HEPT4), EC 2.4.1.56
   ADP-L-glycero-D-manno-heptose + glucosyl-glucosyl-galactosyl-glucosyl-inner core oligosaccharide lipid A → ADP + core oligosaccharide lipid A + H+  (cytoplasm)

19. 3-deoxy-D-manno-octulosonic acid transferase (MOAT), EC 2.4.99.12
   CMP-3-deoxy-D-manno-octulosonate + 2,3,23-Tetrakis(beta-hydroxymyristoyl)-D-glucosaminyl-1,6-beta-D-glucosamine 1,4-bisphosphate → CMP + H+ + KDO-lipid IV(A)  (cytoplasm)

20. sedoheptulose 7-phosphate isomerase (reversible) (S7PIr), EC 5.3.1.-
   Sedoheptulose 7-phosphate ⇌ D-Glycero-D-manno-heptose 7-phosphate  (cytoplasm)

21. D-glycero-D-manno-heptose 7-phosphate kinase (GMHEPK), EC 2.7.1.167, 2.7.7.70
   ATP + D-Glycero-D-manno-heptose 7-phosphate → ADP + D-Glycero-D-manno-heptose 1,7-bisphosphate + H+  (cytoplasm)

22. D-glycero-D-manno-heptose 1,7-bisphosphate phosphatase (GMHEPPA), EC 3.1.3.82, 3.1.3.83
   D-Glycero-D-manno-heptose 1,7-bisphosphate + H2O → D-Glycero-D-manno-heptose 1-phosphate + phosphate  (cytoplasm)

23. D-glycero-D-manno-hepose 1-phosphate adenyltransferase (GMHEPAT), EC 2.7.1.167, 2.7.7.70
   ATP + D-Glycero-D-manno-heptose 1-phosphate + H+ → ADP-D-glycero-D-manno-heptose + Diphosphate  (cytoplasm)

24. ADP-D-glycero-D-manno-heptose epimerase (AGMHE), EC 5.1.3.20
   ADP-D-glycero-D-manno-heptose → ADP-L-glycero-D-manno-heptose  (cytoplasm)

25. dTDP-4-dehydrorhamnose reductase, reversible (TDPDRRr), EC 1.1.1.133
   dTDP-4-dehydro-6-deoxy-L-mannose(2-) + H+ + NADPH ⇌ dTDP-L-rhamnose + NADP+  (cytoplasm)
   Genes: A598_RS0117595 or A598_RS0113990 or A598_RS0108795 or A598_RS0105945

26. UDP-3-O-acetylglucosamine deacetylase (UHGADA), EC 3.5.1.108
   H2O + UDP-3-O-(3-hydroxytetradecanoyl)-N-acetylglucosamine → Acetate + UDP-3-O-(3-hydroxytetradecanoyl)-D-glucosamine  (cytoplasm)
   Genes: A598_RS0120415

27. UDP-3-O-(3-hydroxymyristoyl)glucosamine acyltransferase (U23GAAT), EC 2.3.1.191
   (R)-3-Hydroxytetradecanoyl-[acyl-carrier protein] + UDP-3-O-(3-hydroxytetradecanoyl)-D-glucosamine → acyl carrier protein + H+ + UDP-2,3-bis(3-hydroxytetradecanoyl)glucosamine  (cytoplasm)
   Genes: A598_RS0106045

28. Lipid A disaccaride synthase (LPADSS), EC 2.4.1.182
   2,3-Bis(3-hydroxytetradecanoyl)-beta-D-glucosaminyl 1-phosphate + UDP-2,3-bis(3-hydroxytetradecanoyl)glucosamine → H+ + Lipid A Disaccharide + UDP  (cytoplasm)
   Genes: A598_RS0106030

29. Tetraacyldisaccharide 4kinase (TDSK), EC 2.7.1.130
   ATP + Lipid A Disaccharide → ADP + H+ + 2,3,23-Tetrakis(beta-hydroxymyristoyl)-D-glucosaminyl-1,6-beta-D-glucosamine 1,4-bisphosphate  (cytoplasm)
   Genes: A598_RS0100555

30. UDP-sugar hydrolase (USHD), EC 3.6.1.45
   H2O + UDP-2,3-bis(3-hydroxytetradecanoyl)glucosamine → 2 H+ + 2,3-Bis(3-hydroxytetradecanoyl)-beta-D-glucosaminyl 1-phosphate + UMP  (cytoplasm)
   Genes: A598_RS0110240

Genes: A598_RS0117210, A598_RS0106580, A598_RS0113295, A598_RS0122495, A598_RS0113300, A598_RS0113305, A598_RS0100565, A598_RS0120685, A598_RS0106000, A598_RS0106030, A598_RS0117595, A598_RS0113990, A598_RS0108795, A598_RS0105945, A598_RS0100555, A598_RS0106045, A598_RS0120415, A598_RS0110240